Pyrimidine catabolism in Clostridium jeddahtimonense CL 2
Subsystem of AGORA2 Clostridium jeddahtimonense CL 2, a genome-scale metabolic model of Clostridium jeddahtimonense CL 2, version 2.01. It holds 11 reactions and 6 genes.

reaction | equation | compartment | EC | gene rule | PMID
DCMP Deaminase | dCMP + H2O + H+ <=> dUMP + Ammonium | cytosol | 3.5.4.12 | Clostridium_jeddahtimonense_CL_2.RAST.CDS.554 | -
5-Nucleotidase (dUMP) | dUMP + H2O => Deoxyuridine + phosphate | cytosol | 3.1.3.5, 3.1.3.89 | Clostridium_jeddahtimonense_CL_2.RAST.CDS.2532 | -
DUTP Diphosphatase | dUTP + H2O => dUMP + H+ + Diphosphate | cytosol | 3.6.1.-, 3.6.1.23, 3.6.1.9 | Clostridium_jeddahtimonense_CL_2.RAST.CDS.3004 | -
5-Nucleotidase (UMP) | H2O + UMP => phosphate + Uridine | cytosol | 3.1.3.5 | Clostridium_jeddahtimonense_CL_2.RAST.CDS.2532 | -
Pyrimidine-Nucleoside Phosphorylase (Uracil) | phosphate + Uridine <=> alpha-D-Ribose 1-phosphate + uracil | cytosol | 2.4.2.2, 2.4.2.3 | Clostridium_jeddahtimonense_CL_2.RAST.CDS.2262 or Clostridium_jeddahtimonense_CL_2.RAST.CDS.3142 | -
pyrimidine nucleoside phosphorylase cytosine | cytosine + alpha-D-Ribose 1-phosphate <=> Cytidine + phosphate | cytosol | 2.4.2.2 | Clostridium_jeddahtimonense_CL_2.RAST.CDS.2262 | -
Cytidine Deaminase | Cytidine + H2O + H+ => Ammonium + Uridine | cytosol | 3.5.4.5 | Clostridium_jeddahtimonense_CL_2.RAST.CDS.1435 | -
5-Nucleotidase (dCMP) | dCMP + H2O => Deoxycytidine + phosphate | cytosol | 3.1.3.5, 3.1.3.89 | Clostridium_jeddahtimonense_CL_2.RAST.CDS.2532 | -
Deoxycytidine Deaminase | Deoxycytidine + H2O + H+ => Deoxyuridine + Ammonium | cytosol | 3.5.4.5 | Clostridium_jeddahtimonense_CL_2.RAST.CDS.1435 | -
5-Nucleotidase (CMP) | CMP + H2O => Cytidine + phosphate | cytosol | 3.1.3.5, 3.1.3.91 | Clostridium_jeddahtimonense_CL_2.RAST.CDS.2532 | -
5-Nucleotidase (dTMP) | dTMP + H2O => phosphate + Thymidine | cytosol | 3.1.3.35, 3.1.3.5, 3.1.3.89 | Clostridium_jeddahtimonense_CL_2.RAST.CDS.2532 | -